One subsystem of EMBL GEMs Rhodococcus erythropolis CCM2595, a genome-scale metabolic model of Rhodococcus erythropolis CCM2595: 3 reactions and 9 genes.
The model file names no subsystems; reactions are grouped by the subsystem or pathway that their identifiers have in BiGG, VMH, KEGG or MetaCyc, so a group may be only a fragment of its pathway.

1. Acetyl-CoA synthase (propionate), EC 6.2.1.17
   ATP + CoA + Propionate (n-C3:0) → AMP + Propanoyl-CoA + Diphosphate  (cytosol)
   Genes: WP_020968268.1 or WP_020970453.1

2. Propionyl-CoA carboxylase, EC 6.4.1.3
   ATP + Bicarbonate + Propanoyl-CoA → ADP + H+ + (S)-Methylmalonyl-CoA + Phosphate  (cytosol)
   Genes: (WP_003941597.1 and WP_020969024.1) or (WP_019744291.1 and WP_019747743.1) or (WP_019744291.1 and WP_020968979.1) or (WP_020968979.1 and WP_020969023.1)

3. (S)-Methylmalonate semialdehyde:NAD+ oxidoreductase (CoA-propanoylating), EC 1.2.1.27
   CoA + NAD+ + (S)-Methylmalonate semialdehyde → CO2 + NADH + Propanoyl-CoA  (cytosol)
   Genes: WP_019747667.1

Subsystem: Propanoate metabolism